Boundary conditions - essential amino acids in Homo sapiens
Subsystem of S1SBMLmodel (Benjamin-Reyes-S/Microbiome_Knowledge_Graph_Use_Cases), a genome-scale metabolic model of Homo sapiens. It holds 9 reactions and 11 genes.

reaction | equation | compartment | EC | gene rule | PMID
HIStiDF: HIStiDF L-histidine transport via diffusion (extracellular to cytosol) | L-Histidine [external] → L-Histidine [cytosol] | several | - | (SLC7A8 and SLC3A2) or SLC7A2 or SLC7A5 or SLC36A1 or SLC7A7 or SLC7A3 | -
ILEtec: ILEtec L-isoleucine transport via diffusion (extracellular to cytosol) | L-Isoleucine [external] → L-Isoleucine [cytosol] | several | - | (SLC7A8 and SLC3A2) or SLC7A5 or SLC36A1 or SLC43A1 or SLC7A7 or SLC43A2 | -
LEUtec: LEUtec L-leucine transport via diffusion (extracellular to cytosol) | L-Leucine [external] → L-Leucine [cytosol] | several | - | (SLC7A8 and SLC3A2) or SLC7A5 or SLC36A1 or SLC43A1 or SLC7A7 or SLC43A2 | -
LYStiDF: LYStiDF L-lysine transport via diffusion (extracellular to cytosol) | L-Lysine [external] → L-Lysine [cytosol] | several | - | - | -
METtec: METtec L-methionine transport via diffusion (extracellular to cytosol) | L-Methionine [external] → L-Methionine [cytosol] | several | - | (SLC7A8 and SLC3A2) or SLC7A5 or SLC36A1 or SLC43A1 or SLC43A2 | -
PHEtec: PHEtec L-phenylalanine transport via diffusion (extracellular to cytosol) | L-Phenylalanine [external] → L-Phenylalanine [cytosol] | several | - | (SLC7A8 and SLC3A2) or SLC7A5 or SLC16A10 or SLC43A1 or SLC7A7 or SLC43A2 | -
r2534: r2534 L-threonine transport | L-Threonine [external] → L-Threonine [cytosol] | several | - | (SLC7A8 and SLC3A2) or SLC7A5 or SLC36A1 or SLC7A10 or SLC43A1 or SLC7A7 or SLC7A3 | -
TRPt: TRPt L-tryptophan transport | L-Tryptophan [external] → L-Tryptophan [cytosol] | several | - | (SLC7A8 and SLC3A2) or SLC7A5 or SLC16A10 or SLC36A1 or SLC43A1 or SLC7A7 or SLC43A2 | -
VALtec: VALtec L-valine transport via diffusion (extracellular to cytosol) | L-Valine [external] → L-Valine [cytosol] | several | - | (SLC7A8 and SLC3A2) or SLC7A5 or SLC36A1 or SLC43A1 or SLC7A7 or SLC43A2 | -